"Alanine and Aspartate Metabolism" in an organism or community that the file does not name
Subsystem of iPfu, Genome-scale metabolic model of Pyrococcus furiosus Strain DSM 3638 (zhanglab/GEM-iPfu), a genome-scale metabolic model of an organism or community that the file does not name. It holds 9 reactions and 10 genes.

1. L-Aspartate-4-semialdehyde:NADP+ oxidoreductase (phosphorylating) (R02291), EC 1.2.1.11
   NADP + Phosphate + L-Aspartate 4-semialdehyde ⇌ NADPH + Proton (H+) + 4-Phospho-L-aspartate  (cytosol)
   Genes: PF1056

2. L-Alanine:tRNA(Ala) ligase (AMP-forming) (R03038), EC 6.1.1.7
   ATP + L-Alanine (Ala-L) + tRNA(Ala) ⇌ Diphosphate + AMP + L-Alanyl-tRNA(Ala)  (cytosol)
   Genes: PF0270

3. Aspartyl dipeptidase (aspdpd), EC 3.4.19.5
   H2O + aspartate dipeptide ⇌ L-Aspartic acid (Asp-L) + Proteinogenic amino acid  (cytosol)
   Genes: PF0142

4. L-aspartate:L-glutamine amido-ligase (AMP-forming) (R00578), EC 6.3.5.4
   H2O + ATP + L-Aspartic acid (Asp-L) + L-Glutamine (Gln-L) → Diphosphate + AMP + L-Glutamic acid (Glu-L) + L-Asparagine (Asn-L)  (cytosol)
   Genes: PF1071
   Evidence: PMID 19900465

5. L-Asparagine amidohydrolase (R00485), EC 3.5.1.1
   H2O + L-Asparagine (Asn-L) → Ammonia + L-Aspartic acid (Asp-L)  (cytosol)
   Genes: PF2047

6. IMP:L-aspartate ligase (GDP-forming) (R01135), EC 6.3.4.4
   GTP + L-Aspartic acid (Asp-L) + IMP → Phosphate + GDP + N6-(1,2-Dicarboxyethyl)-AMP  (cytosol)
   Genes: PF0308

7. N6-(1,2-dicarboxyethyl)AMP AMP-lyase (fumarate-forming) (R01083), EC 4.3.2.2
   N6-(1,2-Dicarboxyethyl)-AMP → AMP + Fumarate  (cytosol)
   Genes: PF0667

8. carbamoyl-phosphate:L-aspartate carbamoyltransferase (R01397), EC 2.1.3.2
   L-Aspartic acid (Asp-L) + Carbamoyl phosphate (Cbp) ⇌ Phosphate + N-Carbamoyl-L-aspartate (Cbasp)  (cytosol)
   Genes: PF0599 and PF0598

9. L-Aspartate:tRNA(Asp) ligase (AMP-forming) (R05577), EC 6.1.1.12, 6.1.1.23
   ATP + L-Aspartic acid (Asp-L) + tRNA(Asp) ⇌ Diphosphate + AMP + L-Aspartyl-tRNA(Asp)  (cytosol)
   Genes: PF0869